Steroid biosynthesis in Saccharomyces cerevisiae S288C
Subsystem of The Consensus Genome-Scale Metabolic Model of Yeast (hongzhonglu/digital_cell_course), a genome-scale metabolic model of Saccharomyces cerevisiae S288C. It holds 27 reactions and 14 genes.

1. acyl-CoA:sterol acyltransferase (oleoyl-CoA:episterol), ER membrane, EC 2.3.1.26
   oleoyl-CoA + episterol <-> coenzyme A + episteryl oleate  (endoplasmic reticulum membrane)
   Genes: ARE1
   Evidence: PMID 10672016

2. acyl-CoA:sterol acyltransferase (oleoyl-CoA:ergosterol), ER membrane, EC 2.3.1.26
   oleoyl-CoA + ergosterol -> coenzyme A + ergosteryl oleate  (endoplasmic reticulum membrane)
   Genes: ARE1 or ARE2
   Evidence: PMID 10672016
   MetaNetX MNXR119161
   Note: rxnDirection curated (PR #227)

3. acyl-CoA:sterol acyltransferase (oleoyl-CoA:fecosterol), ER membrane, EC 2.3.1.26
   oleoyl-CoA + fecosterol <-> coenzyme A + fecosteryl oleate  (endoplasmic reticulum membrane)
   Genes: ARE1
   Evidence: PMID 10672016

4. acyl-CoA:sterol acyltransferase (oleoyl-CoA:lanosterol), ER membrane, EC 2.3.1.26
   oleoyl-CoA + lanosterol -> coenzyme A + lanosteryl oleate  (endoplasmic reticulum membrane)
   Genes: ARE1
   Evidence: PMID 10672016
   MetaNetX MNXR119159
   Note: rxnDirection curated (PR #227)

5. acyl-CoA:sterol acyltransferase (oleoyl-CoA:zymosterol), ER membrane, EC 2.3.1.26
   oleoyl-CoA + zymosterol <-> coenzyme A + zymosteryl oleate  (endoplasmic reticulum membrane)
   Genes: ARE1
   Evidence: PMID 10672016

6. acyl-CoA:sterol acyltransferase (palmitoleoyl-CoA:episterol), ER membrane, EC 2.3.1.26
   palmitoleoyl-CoA(4-) + episterol <-> coenzyme A + episteryl palmitoleate  (endoplasmic reticulum membrane)
   Genes: ARE1
   Evidence: PMID 10672016

7. acyl-CoA:sterol acyltransferase (palmitoleoyl-CoA:ergosterol), ER membrane, EC 2.3.1.26
   palmitoleoyl-CoA(4-) + ergosterol <-> coenzyme A + ergosteryl palmitoleate  (endoplasmic reticulum membrane)
   Genes: ARE1 or ARE2
   Evidence: PMID 10672016

8. acyl-CoA:sterol acyltransferase (palmitoleoyl-CoA:fecosterol), ER membrane, EC 2.3.1.26
   palmitoleoyl-CoA(4-) + fecosterol <-> coenzyme A + fecosteryl palmitoleate  (endoplasmic reticulum membrane)
   Genes: ARE1
   Evidence: PMID 10672016

9. acyl-CoA:sterol acyltransferase (palmitoleoyl-CoA:lanosterol), ER membrane, EC 2.3.1.26
   palmitoleoyl-CoA(4-) + lanosterol <-> coenzyme A + lanosteryl palmitoleate  (endoplasmic reticulum membrane)
   Genes: ARE1
   Evidence: PMID 10672016

10. acyl-CoA:sterol acyltransferase (palmitoleoyl-CoA:zymosterol), ER membrane, EC 2.3.1.26
   palmitoleoyl-CoA(4-) + zymosterol <-> coenzyme A + zymosteryl palmitoleate  (endoplasmic reticulum membrane)
   Genes: ARE1
   Evidence: PMID 10672016

11. C-s24 sterol reductase, EC 1.3.1.71
   ergosta-5,7,22,24(28)-tetraen-3beta-ol + H+ + NADPH -> ergosterol + NADP(+)  (endoplasmic reticulum)
   Genes: ERG4
   KEGG R05641; MetaNetX MNXR96407

12. lanosterol synthase, EC 5.4.99.7
   (S)-2,3-epoxysqualene -> lanosterol  (cytoplasm)
   Genes: ERG7
   KEGG R03199; MetaNetX MNXR101117

13. cytochrome P450 lanosterol 14-alpha-demethylase (NADP), EC 1.14.13.70, 1.6.2.4
   2 H+ + lanosterol + 3 NADPH + 3 oxygen -> 4,4-dimethyl-5alpha-cholesta-8,14,24-trien-3beta-ol + formate + 4 H2O + 3 NADP(+)  (cytoplasm)
   Genes: ERG11 and NCP1
   Evidence: PMID 10622712
   KEGG R05640; MetaNetX MNXR109729

14. C-14 sterol reductase, EC 1.3.1.70
   4,4-dimethyl-5alpha-cholesta-8,14,24-trien-3beta-ol + H+ + NADPH -> 14-demethyllanosterol + NADP(+)  (cytoplasm)
   Genes: ERG24
   KEGG R05639; MetaNetX MNXR109728

15. C-4 sterol methyl oxidase (4,4-dimethylzymosterol), EC 1.14.13.72
   14-demethyllanosterol [cytoplasm] + 5 H+ [cytoplasm] + 3 oxygen [cytoplasm] + 6 Ferrocytochrome b5 [endoplasmic reticulum membrane] -> 4beta-methylzymosterol-4alpha-carboxylic acid [cytoplasm] + 4 H2O [cytoplasm] + 6 Ferricytochrome b5 [endoplasmic reticulum membrane]
   Genes: ERG25
   KEGG R07509; MetaNetX MNXR111130
   Note: model.S(601,217) curated (PR #222)

16. C-3 sterol dehydrogenase (4-methylzymosterol), EC 1.1.1.170
   4beta-methylzymosterol-4alpha-carboxylic acid + NAD -> 3-dehydro-4-methylzymosterol + carbon dioxide + NADH  (cytoplasm)
   Genes: ERG26
   MetaNetX MNXR128630
   Note: model.S(601,211) curated (PR #222)

17. C-3 sterol keto reductase (4-methylzymosterol), EC 1.1.1.270
   3-dehydro-4-methylzymosterol + H+ + NADPH -> 4alpha-methylzymosterol + NADP(+)  (cytoplasm)
   Genes: ERG27
   KEGG R07495; MetaNetX MNXR111123

18. C-4 methyl sterol oxidase, EC 1.14.13.72
   4alpha-methylzymosterol + H+ + NADPH + oxygen -> H2O + NADP(+) + zymosterol intermediate 1a  (cytoplasm)
   Genes: ERG25
   MetaNetX MNXR128521

19. C-3 sterol dehydrogenase, EC 1.1.1.170
   NADP(+) + zymosterol intermediate 1c -> carbon dioxide + NADPH + zymosterol intermediate 2  (cytoplasm)
   Genes: ERG26
   Evidence: PMID 22194828
   Note: model.S(601,210) curated (PR #222)

20. C-3 sterol keto reductase (zymosterol), EC 1.1.1.270
   H+ + NADPH + zymosterol intermediate 2 -> NADP(+) + zymosterol  (cytoplasm)
   Genes: ERG27
   MetaNetX MNXR123719

21. S-adenosyl-methionine delta-24-sterol-c-methyltransferase, EC 2.1.1.41
   S-adenosyl-L-methionine + zymosterol -> fecosterol + H+ + S-adenosyl-L-homocysteine  (cytoplasm)
   Genes: ERG6
   KEGG R04427; MetaNetX MNXR104270

22. cholestenol delta-isomerase, lumped reaction
   oxygen + S-adenosyl-L-methionine + zymosterol -> ergosta-5,7,22,24(28)-tetraen-3beta-ol + H+ + 2 H2O + S-adenosyl-L-homocysteine  (cytoplasm)
   MetaNetX MNXR96688

23. C-4 methyl sterol oxidase, EC 1.14.13.72
   H+ + NADPH + oxygen + zymosterol intermediate 1a -> 2 H2O + NADP(+) + zymosterol intermediate 1b  (cytoplasm)
   Genes: ERG25
   MetaNetX MNXR128522

24. C-4 methyl sterol oxidase, EC 1.14.13.72
   NADPH + oxygen + zymosterol intermediate 1b -> H2O + NADP(+) + zymosterol intermediate 1c  (cytoplasm)
   Genes: ERG25
   Evidence: PMID 22194828
   Note: model.S(601,216) curated (PR #222)

25. squalene epoxidase (NADP), EC 1.14.14.17
   H+ + NADPH + oxygen + squalene -> (S)-2,3-epoxysqualene + H2O + NADP(+)  (endoplasmic reticulum)
   Genes: ERG1
   Evidence: PMID 10622712
   KEGG R02874; MetaNetX MNXR104447

26. squalene synthase, EC 2.5.1.21
   2 farnesyl diphosphate + H+ + NADPH -> 2 diphosphate + NADP(+) + squalene  (cytoplasm)
   Genes: ERG9
   KEGG R06223; MetaNetX MNXR104529

27. UDP-glucose:ergosterol glucosyltransferase, EC 2.4.1.173
   ergosterol + UDP-D-glucose -> ergosterol 3-beta-D-glucoside + H+ + UDP  (cytoplasm)
   Genes: ATG26
   Evidence: PMID 10224056